Lactobacillus reuteri strain I49 (Tjmoutinho/Lactobacillus): Lysine biosynthesis
Organism: Limosilactobacillus reuteri
7 reactions and 4 genes.
The model file names no subsystems; reactions are grouped by the subsystem or pathway that their identifiers have in BiGG, VMH, KEGG or MetaCyc, so a group may be only a fragment of its pathway.

1. N6-Acetyl-LL-2,6-diaminoheptanedioate amidohydrolase, EC 3.5.1.47
   H2O + N-acetyl-LL-2,6-diaminopimelate <-> Acetate + LL-2,6-Diaminopimelate  (cytosol)
   Genes: 1598_._349_._peg_._420

2. LL-2,6-Diaminoheptanedioate 2-epimerase, EC 5.1.1.7
   LL-2,6-Diaminopimelate <-> meso-2,6-Diaminopimelate  (cytosol)
   Genes: 1598_._349_._peg_._424

3. meso-2,6-diaminoheptanedioate carboxy-lyase (L-lysine-forming), EC 4.1.1.20
   H+ + meso-2,6-Diaminopimelate <-> CO2 + L-Lysine  (cytosol)
   Genes: 1598_._349_._peg_._422

4. UDP-N-acetylmuramoyl-L-alanyl-D-glutamate:(L)-meso-2,6-diaminoheptanedioate gamma-ligase (ADP-forming), EC 6.3.2.13
   ATP + meso-2,6-Diaminopimelate + UDP-N-acetylmuramoyl-L-alanyl-D-glutamate -> ADP + Phosphate + H+ + UDP-N-acetylmuramoyl-L-alanyl-D-gamma-glutamyl-meso-2-6-diaminopimelate  (cytosol)

5. UDP-N-acetylmuramoyl-L-alanyl-D-glutamyl-meso-2,6-diaminoheptanedioate:D-alanyl-D-alanine ligase(ADP-forming), EC 6.3.2.10, 6.3.2.15
   ATP + Ala-Ala + UDP-N-acetylmuramoyl-L-alanyl-D-gamma-glutamyl-meso-2-6-diaminopimelate -> ADP + Phosphate + H+ + UDP-N-acetylmuramoyl-L-alanyl-D-glutamyl-6-carboxy-L-lysyl-D-alanyl- D-alanine  (cytosol)

6. rxn03012, EC 3.5.99.-
   L-2-Amino-6-oxopimelate -> H2O + H+ + tetrahydrodipicolinate  (cytosol)

7. Acetyl-CoA:L-2,3,4,5-tetrahydrodipicolinate N2-acetyltransferase, EC 2.3.1.89
   H2O + Acetyl-CoA + tetrahydrodipicolinate <-> CoA + L-2-Acetamido-6-oxopimelate  (cytosol)
   Genes: 1598_._349_._peg_._421

Genes: 1598_._349_._peg_._421, 1598_._349_._peg_._424, 1598_._349_._peg_._420, 1598_._349_._peg_._422